Two-component system - Mesomycoplasma hyopneumoniae 168-L
KEGG pathway mhyl02020
Organism: Mesomycoplasma hyopneumoniae 168-L (Prokaryotes > Bacteria > Mycoplasmatota > Mesomycoplasma)
The steps and any description are KEGG's general ones. This genome's genes are matched to them by orthology.
Class: Environmental Information Processing > Signal transduction

Two-component signal transduction systems enable bacteria to sense, respond, and adapt to changes in their environment or in their intracellular state. Each two-component system consists of a sensor protein-histidine kinase (HK) and a response regulator (RR). In the prototypical two-component pathway, the sensor HK phosphorylates its own conserved His residue in response to a signal(s) in the environment. Subsequently, the phosphoryl group of HK is transferred onto a specific Asp residue on the RR. The activated RR can then effect changes in cellular physiology, often by regulating gene expression. Two-component pathways thus often enable cells to sense and respond to stimuli by inducing changes in transcription.

[Genes]
  MHP168L_577: hypothetical protein [K04771; EC 3.4.21.107]
  MHP168L_001: Chromosomal replication initiator protein dnaA [K02313]
